Organism: Bos taurus
Category: Metabolite Pathway / Metabolic
Propagated by homology from SMP0034921

Description
A triglyceride (TG, triacylglycerol, TAG, or triacylglyceride) is an ester derived from glycerol and three fatty acids. Triglycerides are the main constituents of body fat in humans and other animals, as well as vegetable fat. They are also present in the blood to enable the bidirectional transference of adipose fat and blood glucose from the liver, and are a major component of human skin oils. (Wikipedia) De novo biosynthesis of triglycerides is also known as the phosphatidic acid pathway, and it is mainly associated with the liver and adipose tissue. All membrane-localized enzymes are coloured dark green in the image. First, dihydroxyacetone phosphate (or glycerone phosphate) from glycolysis is used by the cytosolic enzyme glycerol-3-phosphate dehydrogenase [NAD(+)] to synthesize sn-glycerol 3-phosphate. Second, the mitochondrial outer membrane enzyme glycerol-3-phosphate acyltransferase esterifies an acyl-group to the sn-1 position of sn-glycerol 3-phosphate to form 1-acyl-sn-glycerol 3-phosphate (lysophosphatidic acid or LPA). The next three steps are localized to the endoplasmic reticulum membrane. The enzyme 1-acyl-sn-glycerol-3-phosphate acyltransferase converts LPA into phosphatidic acid (1,2-diacyl-sn-glycerol 3-phosphate) by esterifying an acyl-group to the sn-2 position of the glycerol backbone. Next, magnesium-dependent phosphatidate phosphatase catalyzes the conversion of phosphatidic acid into diacylglycerol. Last, the enzyme diacylglycerol O-acyltransferase synthesizes triacylglycerol from diacylglycerol and a fatty acyl-CoA.

Reactions among these elements
1. Dihydroxyacetone phosphate + NADH => Glycerol 3-phosphate + NAD; catalysed by Glycerol-3-phosphate dehydrogenase [NAD(+)], cytoplasmic (GPD1)
2. Meadoyl-CoA + Glycerol 3-phosphate => Coenzyme A + LysoPA(20:3(5Z,8Z,11Z)/0:0); catalysed by Glycerol-3-phosphate acyltransferase (GNPAT)
3. LysoPA(20:3(5Z,8Z,11Z)/0:0) + Arachidonyl-CoA => Coenzyme A + PA(20:3(5Z,8Z,11Z)/20:4(5Z,8Z,11Z,14Z)); catalysed by 1-Acyl-sn-glycerol-3-phosphate acyltransferase (AGPAT1)
4. PA(20:3(5Z,8Z,11Z)/20:4(5Z,8Z,11Z,14Z)) + Water => DG(20:3(5Z,8Z,11Z)/20:4(5Z,8Z,11Z,14Z)/0:0) + Phosphate; catalysed by Phosphatidate phosphatase
5. DG(20:3(5Z,8Z,11Z)/20:4(5Z,8Z,11Z,14Z)/0:0) + Dihomo-γ-Linolenoyl-CoA => TG(20:3(5Z,8Z,11Z)/20:4(5Z,8Z,11Z,14Z)/20:3(8Z,11Z,14Z)) + Coenzyme A; catalysed by Diacylglycerol O-acyltransferase

Proteins
Glycerol-3-phosphate dehydrogenase [NAD(+)], cytoplasmic (GPD1, Q5EA88)

Metabolites
Arachidonyl-CoA; Coenzyme A; DG(20:3(5Z,8Z,11Z)/20:4(5Z,8Z,11Z,14Z)/0:0); Dihomo-γ-Linolenoyl-CoA; Dihydroxyacetone phosphate; Glycerol 3-phosphate; Hydrogen Ion; LysoPA(20:3(5Z,8Z,11Z)/0:0); Meadoyl-CoA; NAD; NADH; PA(20:3(5Z,8Z,11Z)/20:4(5Z,8Z,11Z,14Z)); Phosphate; TG(20:3(5Z,8Z,11Z)/20:4(5Z,8Z,11Z,14Z)/20:3(8Z,11Z,14Z)); Water

References
PMID 16305752, PMID 16276094, PMID 11860120, PMID 19393038, PMID 11827942, PMID 12077321

Pathway: De Novo Triacylglycerol Biosynthesis TG(20:3(5Z,8Z,11Z)/20:4(5Z,8Z,11Z,14Z)/20:3(8Z,11Z,14Z)) (SMP0160485)